Methane metabolism in Yokenella regensburgei ATCC 43003
Subsystem of AGORA 1.03 Yokenella regensburgei ATCC 43003, a genome-scale metabolic model of Yokenella regensburgei ATCC 43003. It holds 3 reactions and 2 genes.

reaction | equation | compartment | EC | gene rule | PMID
6P3HXI: 6-phospho-3-hexuloisomerase | D-arabino-6-Phospho-hex-3-ulose <-> D-Fructose 6-phosphate | cytosol | - | g.23117.CDS.1731 | -
FALDH2: formaldehyde dehydrogenase | hydroxymethylglutathione + NAD+ <-> S-formylglutathionate(1-) + H+ + NADH | cytosol | 1.1.1, 1.1.1.284 | g.23117.CDS.3020 | -
SHMGTyOX: S-(hydroxymethyl)glutathione:NADP+ oxidoreductase | S-(hydroxymethyl)glutathione(1-) + NADP+ <-> S-formylglutathionate(1-) + H+ + NADPH | cytosol | - | g.23117.CDS.3020 | -